One subsystem of blankName (saracardoso/Metabolic_Models), a genome-scale metabolic model of Homo sapiens: 62 reactions and 22 genes.

reaction | equation | compartment | EC | gene rule | PMID
MAR00709 | H2O + palmitoyl-CoA -> CoA + H+ + palmitate | peroxisome | 3.1.2.2, 3.1.2.22 | ACOT7 or ACOT2 or PPT1 or BAAT or ACOT4 or ACOT1 or ACOT6 or PPT2 or EGFL8 | 10092594, 6151837 Closed in the default model.
MAR02172 | dodecanoyl-[ACP] + H2O -> [ACP] + H+ + lauric acid | cytosol | 3.1.2.14, 3.1.2.21 | OLAH or FASN | -
MAR02150 | [ACP] + acetyl-CoA -> acetyl-[ACP] + CoA | cytosol | 2.3.1.85 | FASN | 11750882, 4452359, 6137188, 7567999, 7834997, 8962082
MAR02151 | [ACP] + malonyl-CoA -> CoA + malonyl-[ACP] | cytosol | 2.3.1.85, 2.3.1.39 | MCAT or FASN | 11750882, 12882974, 4452359, 6137188, 7567999, 7834997, 8962082
3-Oxoacyl-Acp Synthase, Mitochondrial Polyunsaturated Fatty Acid Biosynthesis | H+ + hexadecanoyl-[ACP] + malonyl-[ACP] -> [ACP] + CO2 + 3-Oxostearoyl-ACP | cytosol | 2.3.1.85 | OXSM | 11750882, 4452359, 6137188, 7567999, 7834997, 8962082
Fatty Acid Synthase Polyunsaturated Fatty Acid Biosynthesis | H+ + NADPH + 3-Oxostearoyl-ACP -> NADP+ + 3-Hydroxystearoyl-ACP | cytosol | 2.3.1.85 | FASN | 11750882, 4452359, 6137188, 7567999, 7834997, 8962082
Fatty Acid Synthase Polyunsaturated Fatty Acid Biosynthesis | 3-Hydroxystearoyl-ACP -> H2O + (2E)-Octadecenoyl-ACP | cytosol | 2.3.1.85 | FASN | 7567999
Fatty Acid Synthase Polyunsaturated Fatty Acid Biosynthesis | H+ + NADPH + (2E)-Octadecenoyl-ACP -> NADP+ + Stearoyl-ACP | cytosol | 2.3.1.85 | FASN | 7567999
Oleoyl-Acp Hydrolase | H2O + Stearoyl-ACP -> [ACP] + H+ + stearate | cytosol | 2.3.1.85 | OLAH | 7567999
MAR02177 | H2O + tetradecanoyl-[ACP] -> [ACP] + H+ + myristic acid | cytosol | 3.1.2.14, 2.3.1.85 | OLAH or FASN | -
MAR02182 | H2O + hexadecanoyl-[ACP] -> [ACP] + H+ + palmitate | cytosol | 3.1.2.14, 2.3.1.85 | OLAH or FASN | 7567999
Fas180 | 3 H+ + malonyl-CoA + 2 NADPH + palmitate -> CO2 + CoA + H2O + 2 NADP+ + stearate | cytosol | 2.7.1.91 | - | 22041191 Closed in the default model.
MAR02248 | H2O + tridecanoyl-[ACP] -> [ACP] + H+ + tridecylic acid | cytosol | 3.1.2.14, 2.3.1.85 | OLAH or FASN | -
MAR02253 | H2O + pentadecanoyl-[ACP] -> [ACP] + H+ + pentadecylic acid | cytosol | 3.1.2.14, 2.3.1.85 | OLAH or FASN | -
MAR02258 | H2O + heptadecanoyl-[ACP] -> [ACP] + H+ + margaric acid | cytosol | 3.1.2.14, 2.3.1.85 | OLAH or FASN | -
Fatty Acyl Coenzyme A Desaturase (N-C18:2CoA -> N-C18:3CoA) | H+ + linolenoyl-CoA + NADH + O2 -> (6Z,9Z,12Z,15Z)-octadecatetraenoyl-CoA + 2 H2O + NAD+ | cytosol | 1.14.19.1 | FADS2 | - Closed in the default model.
Fatty-Acyl Coenzyme A Elongation (N-C20:4CoA) | (6Z,9Z,12Z,15Z)-octadecatetraenoyl-CoA + 5 H+ + malonyl-CoA + 4 NADPH + O2 -> (8Z,11Z,14Z,17Z)-eicosatetraenoyl-CoA + CO2 + CoA + 3 H2O + 4 NADP+ | cytosol | 2.3.1.86 | ELOVL5 or ELOVL4 or ELOVL6 or ELOVL2 | 11138005, 15189125 Closed in the default model.
Fatty Acyl Coenzyme A Desaturase (N-C20:4CoA -> N-C20:5CoA) | (8Z,11Z,14Z,17Z)-eicosatetraenoyl-CoA + H+ + NADH + O2 -> (5Z,8Z,11Z,14Z,17Z)-eicosapentaenoyl-CoA + 2 H2O + NAD+ | cytosol | 1.14.19.1 | FADS1 | -
Fatty-Acyl Coenzyme A Elongation (N-C20:5CoA) | (5Z,8Z,11Z,14Z,17Z)-eicosapentaenoyl-CoA + 5 H+ + malonyl-CoA + 4 NADPH + O2 -> (7Z,10Z,13Z,16Z,19Z)-docosapentaenoyl-CoA + CO2 + CoA + 3 H2O + 4 NADP+ | cytosol | 2.3.1.86 | ELOVL5 or ELOVL4 or ELOVL6 or ELOVL2 | 11138005, 15189125 Closed in the default model.
Fatty Acyl Coenzyme A Desaturase (N-C18:2CoA -> N-C18:3CoA) | H+ + linoleoyl-CoA + NADH + O2 -> gamma-linolenoyl-CoA + 2 H2O + NAD+ | cytosol | 1.14.99.25 | FADS2 or FADS1 | - Closed in the default model.
Fatty-Acyl Coenzyme A Elongation (N-C18:3CoA) | gamma-linolenoyl-CoA + 5 H+ + malonyl-CoA + 4 NADPH + O2 -> CO2 + CoA + dihomo-gamma-linolenoyl-CoA + 3 H2O + 4 NADP+ | cytosol | 2.3.1.86 | ELOVL5 or ELOVL4 or ELOVL6 or ELOVL2 | 11138005, 15189125 Closed in the default model.
Fatty Acyl Coenzyme A Desaturase (N-C20:3CoA -> N-C20:4CoA) | dihomo-gamma-linolenoyl-CoA + H+ + NADH + O2 -> arachidonyl-CoA + 2 H2O + NAD+ | cytosol | 1.14.19.1 | FADS1 | -
Fatty-Acyl Coenzyme A Elongation (N-C20:4CoA) | arachidonyl-CoA + 5 H+ + malonyl-CoA + 4 NADPH + O2 -> (7Z,10Z,13Z,16Z)-docosatetraenoyl-CoA + CO2 + CoA + 3 H2O + 4 NADP+ | cytosol | 2.3.1.86 | ELOVL5 or ELOVL4 or ELOVL6 or ELOVL2 | 11138005, 15189125 Closed in the default model.
Fatty Acyl Coenzyme A Desaturase (N-C22:4CoA -> N-C22:5CoA) | H+ + NADH + O2 + (7Z,10Z,13Z,16Z)-docosatetraenoyl-CoA -> (4Z,7Z,10Z,13Z,16Z)-docosapentaenoyl-CoA + 2 H2O + NAD+ | peroxisome | 1.14.19.1 | - | -
Fatty Acyl Coenzyme A Desaturase (N-C22:5CoA -> N-C22:6CoA) | H+ + NADH + O2 + (7Z,10Z,13Z,16Z,19Z)-docosapentaenoyl-CoA -> (4Z,7Z,10Z,13Z,16Z,19Z)-docosahexaenoyl-CoA + 2 H2O + NAD+ | peroxisome | 1.14.19.1 | - | -
Fatty Acyl Coenzyme A Synthase (N-C8:0CoA), Lumped Reaction | acetyl-CoA + 9 H+ + 3 malonyl-CoA + 6 NADPH -> 3 CO2 + 3 CoA + 3 H2O + 6 NADP+ + octanoyl-CoA | cytosol | 2.3.1.86 | FASN | 11756679, 15507492, 2669958
Fatty Acyl Coenzyme A Synthase (N-C10:0CoA) | 3 H+ + malonyl-CoA + 2 NADPH + octanoyl-CoA -> CO2 + CoA + decanoyl-CoA + H2O + 2 NADP+ | cytosol | 2.3.1.86 | - | 11756679, 15507492, 2669958 Closed in the default model.
Fatty-Acyl Coenzyme A Synthase (N-C12:0CoA) | decanoyl-CoA + 3 H+ + malonyl-CoA + 2 NADPH -> CO2 + CoA + H2O + lauroyl-CoA + 2 NADP+ | cytosol | 2.3.1.86 | - | 11756679, 15507492 Closed in the default model.
Fatty-Acyl Coenzyme A Synthase (N-C14:0CoA) | 3 H+ + lauroyl-CoA + malonyl-CoA + 2 NADPH -> CO2 + CoA + H2O + myristoyl-CoA + 2 NADP+ | cytosol | 2.3.1.86 | - | 11756679, 15507492, 2669958 Closed in the default model.
Fatty-Acyl Coenzyme A Synthase (N-C16:0CoA) | 3 H+ + malonyl-CoA + myristoyl-CoA + 2 NADPH -> CO2 + CoA + H2O + 2 NADP+ + palmitoyl-CoA | cytosol | 2.3.1.86 | - | 11756679, 15507492, 2669958 Closed in the default model.
Palmitoyl Coenzyme A Desaturase (N-C16:0CoA -> N-C16:1CoA) | H+ + NADH + O2 + palmitoyl-CoA -> 2 H2O + NAD+ + palmitoleoyl-CoA | cytosol | 1.14.19.1 | SCD | 14967823 Closed in the default model.
RE3241C | H+ + malonyl-CoA + palmitoleoyl-CoA -> CO2 + CoA + 3-Oxo-Cis-9-Octadecenoyl Coenzyme A | cytosol | 2.3.1.16 | ELOVL5 or ELOVL4 or ELOVL6 or ELOVL2 | 10970790 Closed in the default model.
RE3242C | H+ + NADPH + 3-Oxo-Cis-9-Octadecenoyl Coenzyme A -> NADP+ + 3(S)-Hydroxy-Cis-9-Octadecenoyl Coenzyme A | cytosol | 2.3.1.16 | - | 10970790 Closed in the default model.
RE3243C | 3(S)-Hydroxy-Cis-9-Octadecenoyl Coenzyme A -> H2O + Trans,Cis-2,9-Octadecadienoyl Coenzyme A | cytosol | 4.2.1.17 | - | 10970790, 11567032, 2114179 Closed in the default model.
RE3244C | H+ + NADPH + Trans,Cis-2,9-Octadecadienoyl Coenzyme A -> NADP+ + oleoyl-CoA | cytosol | 5.1.99.4 | - | 10970790 Closed in the default model.
Fatty Acyl Coenzyme A Desaturase (N-C18:1CoA -> N-C18:2CoA) | H+ + NADH + O2 + oleoyl-CoA -> (6Z,9Z)-octadecadienoyl-CoA + 2 H2O + NAD+ | cytosol | 1.14.99.25 | FADS2 | -
Fatty-Acyl Coenzyme A Synthase (N-C18:0CoA) | 3 H+ + malonyl-CoA + 2 NADPH + palmitoyl-CoA -> CO2 + CoA + H2O + 2 NADP+ + stearoyl-CoA | cytosol | 2.3.1.86 | - | 11756679, 15507492, 2669958 Closed in the default model.
Stearoyl Coenzyme A Desaturase (N-C18:0CoA -> N-C18:1CoA) | H+ + NADH + O2 + stearoyl-CoA -> 2 H2O + NAD+ + oleoyl-CoA | cytosol | 1.14.19.1 | SCD | 14967823 Closed in the default model.
Stearoyl Coenzyme A Desaturase (N-C18:0CoA -> N-C18:1CoA) | H+ + NADH + O2 + stearoyl-CoA -> 2 H2O + NAD+ + 11-Octadecenoyl Coenzyme A | cytosol | 1.14.19.1 | SCD | 14967823
Fatty Acyl Coenzyme A Desaturase (N-C18:1CoA -> N-C18:2CoA) | H+ + NADH + O2 + 11-Octadecenoyl Coenzyme A -> (6Z,9Z)-octadecadienoyl-CoA + 2 H2O + NAD+ | cytosol | 1.14.19.1 | FADS2 | - Closed in the default model.
Stearoyl Coenzyme A Desaturase (N-C18:0CoA -> N-C18:1CoA) | H+ + NADH + O2 + stearoyl-CoA -> (2E)-octadecenoyl-CoA + 2 H2O + NAD+ | cytosol | 1.14.19.1 | SCD | 14967823 Closed in the default model.
Fatty Acyl Coenzyme A Desaturase (N-C18:1CoA -> N-C18:2CoA) | (2E)-octadecenoyl-CoA + H+ + NADH + O2 -> (6Z,9Z)-octadecadienoyl-CoA + 2 H2O + NAD+ | cytosol | 1.14.99.25 | FADS2 | - Closed in the default model.
Desaturation of Myristic Acid to 9-Tetradecenoic Acid | H+ + myristoyl-CoA + NADH + O2 -> 2 H2O + NAD+ + Tetradecenoyl Coenzyme A (N-C14:1) | cytosol | 1.14.19.1 | FADS2 | - Closed in the default model.
B-Ketoacyl Synthetase (Palmitate, N-C16:0) | acetyl-CoA + 20 H+ + 7 malonyl-CoA + 14 NADPH -> 7 CO2 + 8 CoA + 6 H2O + 14 NADP+ + palmitate | cytosol | 2.3.1.85 | - | 11756679, 15507492, 2669958 Closed in the default model.
(3R)-3-Hydroxytetradecanoyl-[Acyl-Carrier-Protein]:NADP+ Oxidoreductase Fatty Acid Biosynthesis | HMA + NADP+ -> 3-oxotetradecanoyl-[ACP] + H+ + NADPH | cytosol | 2.3.1.85 | FASN | 11750882, 4452359, 6137188, 7567999, 7834997, 8962082
RE0569E | H+ + malonyl-CoA + eicosanoyl-CoA -> CO2 + CoA + 3-oxodocosanoyl-CoA | extracellular | - | LOXL2 | 10479480 Closed in the default model.
RE3241R | H+ + malonyl-CoA + palmitoleoyl-CoA -> CO2 + CoA + 3-Oxo-Cis-9-Octadecenoyl Coenzyme A | endoplasmic reticulum | 2.3.1.16 | ELOVL5 or ELOVL1 or ELOVL6 or ELOVL2 | 10970790
RE3242R | H+ + NADPH + 3-Oxo-Cis-9-Octadecenoyl Coenzyme A <-> NADP+ + 3(S)-Hydroxy-Cis-9-Octadecenoyl Coenzyme A | endoplasmic reticulum | 4.2.1.17 | ELOVL1 | 10970790
RE3243R | 3(S)-Hydroxy-Cis-9-Octadecenoyl Coenzyme A <-> H2O + Trans,Cis-2,9-Octadecadienoyl Coenzyme A | endoplasmic reticulum | 4.2.1.17 | ELOVL1 | 10970790, 11567032, 2114179
RE3244R | H+ + NADPH + Trans,Cis-2,9-Octadecadienoyl Coenzyme A <-> NADP+ + oleoyl-CoA | endoplasmic reticulum | - | ELOVL1 | 10970790
RE3224R | H+ + malonyl-CoA + oleoyl-CoA -> CO2 + CoA + 3-oxo-11-cis-eicosenoyl-CoA | endoplasmic reticulum | - | ELOVL5 or ELOVL1 or ELOVL6 or ELOVL2 | 10970790
RE3227R | H+ + NADPH + 3-oxo-11-cis-eicosenoyl-CoA <-> NADP+ + 3(S)-hydroxy-11-cis-eicosenoyl-CoA | endoplasmic reticulum | - | ELOVL1 | 10970790
RE3228R | 3(S)-hydroxy-11-cis-eicosenoyl-CoA <-> H2O + trans,cis-2,11-eicosadienoyl-CoA | endoplasmic reticulum | - | ELOVL1 | 10970790
RE3229R | H+ + NADPH + trans,cis-2,11-eicosadienoyl-CoA <-> (11Z)-eicosenoyl-CoA + NADP+ | endoplasmic reticulum | - | ELOVL1 | 10970790
RE3225R | (11Z)-eicosenoyl-CoA + H+ + malonyl-CoA -> CO2 + CoA + 3-oxo-13cis-docosenoyl-CoA | endoplasmic reticulum | - | ELOVL5 or ELOVL1 or ELOVL6 or ELOVL2 | 10970790
RE3230R | H+ + NADPH + 3-oxo-13cis-docosenoyl-CoA <-> NADP+ + 3(S)-hydroxy-13-cis-docosenoyl-CoA | endoplasmic reticulum | - | ELOVL1 | 10970790
RE3231R | 3(S)-hydroxy-13-cis-docosenoyl-CoA <-> H2O + trans,cis-2,13-docosadienoyl-CoA | endoplasmic reticulum | - | ELOVL1 | 10970790
RE3232R | H+ + NADPH + trans,cis-2,13-docosadienoyl-CoA <-> (13Z)-docosenoyl-CoA + NADP+ | endoplasmic reticulum | - | ELOVL1 | 10970790
RE3226R | (13Z)-docosenoyl-CoA + H+ + malonyl-CoA -> CO2 + CoA + 3-oxo-cis-15-tetracosaenoyl-CoA | endoplasmic reticulum | - | ELOVL5 or ELOVL1 or ELOVL6 or ELOVL2 | 10970790
RE3234R | H+ + NADPH + 3-oxo-cis-15-tetracosaenoyl-CoA <-> NADP+ + 3(S)-hydroxy-cis-15-tetracosaenoyl-CoA | endoplasmic reticulum | 1.1.1.35 | ELOVL1 | 10970790
RE3235R | 3(S)-hydroxy-cis-15-tetracosaenoyl-CoA <-> H2O + trans,cis-2,15-tetracosadienoyl-CoA | endoplasmic reticulum | 1.1.1.35 | ELOVL1 | 10970790
RE3236R | H+ + NADPH + trans,cis-2,15-tetracosadienoyl-CoA <-> (15Z)-tetracosenoyl-CoA + NADP+ | endoplasmic reticulum | - | ELOVL1 | 10970790

Subsystem: Fatty acid biosynthesis